Carbon fixation pathways in prokaryotes in Streptomyces cattleya (strain ATCC 35852 / DSM 46488 / JCM 4925 / NBRC 14057 / NRRL 8057)
Subsystem of Path2Models BMID000000140354, a genome-scale metabolic model of Streptomyces cattleya (strain ATCC 35852 / DSM 46488 / JCM 4925 / NBRC 14057 / NRRL 8057). It holds 36 reactions and 121 genes.
The model assigns no subsystems; reactions are grouped by the KEGG pathway of their KEGG reaction, so a group may be only a fragment of its pathway. Arrows are two-way because the pipeline did not curate directions.

reaction | equation | compartment | EC | gene rule | PMID
MNXR4958_i: Succinate:CoA ligase (ADP-forming) | ADP + phosphate + succinyl-CoA(5-) <-> CoA + succinate(2-) + ATP | intracellular | 6.2.1.4, 6.2.1.5 | SCAT_3702 or SCAT_3703 | -
MNXR55430_i: Succinate:(acceptor) oxidoreductase | H(+) + succinate(2-) + FAD <-> H(+) + FADH2 + fumarate(2-) | intracellular | 1.3.5.1, 1.3.99.1 | SCAT_3760 or SCAT_3761 or SCAT_3762 or SCAT_3763 or SCAT_3957 or SCAT_3958 or SCAT_5084 or SCAT_5085 or SCAT_5086 | -
MNXR2338_i: (S)-malate hydro-lyase (fumarate-forming) | H2O + fumarate(2-) <-> (S)-malate | intracellular | 4.2.1.2 | SCAT_3910 or SCAT_3911 or MetaCyc_GJCM_3943_MONOMER | -
MNXR3464_i: (S)-malate:NAD+ oxidoreductase | H(+) + NADH(2-) + oxaloacetate <-> NAD(+) + (S)-malate | intracellular | 1.1.1.299, 1.1.1.37, 1.1.1.38 | SCAT_3714 | -
MNXR14596_i: succinyl-CoA:malate CoA-transferase | succinyl-CoA(5-) + (S)-malate <-> (S)-malyl-CoA + succinate(2-) | intracellular | 2.8.3.- | SCAT_3702 or SCAT_3703 | -
MNXR7109_i: (3S)-3-carboxy-3-hydroxypropanoyl-CoA glyoxylate-lyase (acetyl-CoA-forming) | acetyl-CoA(4-) + glyoxylate <-> (S)-malyl-CoA | intracellular | 4.1.3.24 | SCAT_4364 | -
MNXR2899_i: (S)-3-Hydroxybutanoyl-CoA:NAD+ oxidoreductase | H(+) + NADH(2-) + acetoacetyl-CoA(4-) <-> (S)-3-hydroxybutanoyl-CoA(4-) + NAD(+) | intracellular | 1.1.1.157, 1.1.1.211, 1.1.1.35 | SCAT_5103 or SCAT_3064 or SCAT_4202 or SCAT_4861 or SCAT_5213 or SCAT_p0310 or SCAT_p1329 | -
MNXR1863_i: (S)-3-Hydroxybutanoyl-CoA hydro-lyase | H2O + crotonoyl-CoA(4-) <-> (S)-3-hydroxybutanoyl-CoA(4-) | intracellular | 4.2.1.-, 4.2.1.116, 4.2.1.17, 4.2.1.55 | SCAT_0754 or SCAT_4918 or SCAT_5103 or SCAT_5450 or SCAT_5619 or SCAT_5626 or SCAT_p0756 or MetaCyc_GJCM_6350_MONOMER or MetaCyc_GJCM_755_MONOMER or MetaCyc_GJCM_911_MONOMER or MetaCyc_GJCM_1029_MONOMER or MetaCyc_GJCM_2367_MONOMER or MetaCyc_GJCM_2380_MONOMER or MetaCyc_GJCM_4034_MONOMER or MetaCyc_GJCM_4301_MONOMER or MetaCyc_GJCM_4957_MONOMER or MetaCyc_GJCM_4968_MONOMER or MetaCyc_GJCM_5499_MONOMER or MetaCyc_GJCM_5668_MONOMER or MetaCyc_GJCM_5675_MONOMER | -
MNXR3644_i: 5-methyltetrahydrofolate:NAD+ oxidoreductase | H(+) + NADH(2-) + (6R)-5,10-methylenetetrahydrofolate <-> 5-methyltetrahydrofolate(2-) + NAD(+) | intracellular | 1.5.1.20 | SCAT_1225 or MetaCyc_GJCM_1219_MONOMER | -
MNXR30609_i: isocitrate hydro-lyase (cis-aconitate-forming) | H2O + cis-aconitate(3-) <-> isocitrate(3-) | intracellular | 4.2.1.3 | SCAT_4671 | -
MNXR31729_i: Isocitrate:NADP+ oxidoreductase (decarboxylating) | CO(2) + 2-oxoglutarate + NADPH <-> NADP(+) + isocitrate(3-) | intracellular | 1.1.1.42 | SCAT_p1101 | -
MNXR8993_i: 3-hydroxypropionate:NADP+ oxidoreductase | H(+) + 3-oxopropanoate + NADPH <-> NADP(+) + 3-hydroxypropanoate | intracellular | 1.1.1.-, 1.1.1.298 | SCAT_3916 | -
MNXR8994_i: 3-oxopropanoate:NADP+ oxidoreductase (CoA-malonylating) | H(+) + malonyl-CoA(5-) + NADPH <-> CoA + 3-oxopropanoate + NADP(+) | intracellular | 1.2.1.-, 1.2.1.18, 1.2.1.75 | SCAT_4471 | -
MNXR3642_i: 5,10-methylenetetrahydrofolate:NADP+ oxidoreductase | (6R)-5,10-methylenetetrahydrofolate + NADP(+) <-> (6R)-5,10-methenyltetrahydrofolate + NADPH | intracellular | 1.5.1.5 | SCAT_3710 or SCAT_5664 or MetaCyc_GJCM_3743_MONOMER or MetaCyc_GJCM_5713_MONOMER | -
MNXR3641_i: 5,10-Methenyltetrahydrofolate 5-hydrolase (decyclizing) | H2O + (6R)-5,10-methenyltetrahydrofolate <-> H(+) + 10-formyltetrahydrofolate(2-) | intracellular | 3.5.4.9, 6.3.4.3 | SCAT_3710 or SCAT_5664 or MetaCyc_GJCM_3743_MONOMER or MetaCyc_GJCM_5713_MONOMER | -
MNXR2319_i: Formate:tetrahydrofolate ligase (ADP-forming) | ATP + formate + (6S)-5,6,7,8-tetrahydrofolate <-> 10-formyltetrahydrofolate(2-) + ADP + phosphate | intracellular | 3.5.4.9, 6.3.4.3 | SCAT_3707 or SCAT_3708 | -
MNXR6148_i: formate:NADP+ oxidoreductase | formate + NADP(+) <-> CO(2) + NADPH | intracellular | 1.2.1.2, 1.2.1.43 | SCAT_5453 or SCAT_5454 or MetaCyc_GJCM_5502_MONOMER or MetaCyc_GJCM_5503_MONOMER | -
MNXR3972_i: 2-oxoglutarate:ferredoxin oxidoreductase (decarboxylating) | 2 H(+) + CO(2) + 2 reduced ferredoxin + succinyl-CoA(5-) <-> CoA + 2 oxidized ferredoxin + 2-oxoglutarate | intracellular | 1.2.7.3 | SCAT_3504 or SCAT_3505 or SCAT_0117 or SCAT_1303 or SCAT_1304 or SCAT_3812 or SCAT_4124 or SCAT_5423 or SCAT_p1480 | -
MNXR56605_i: pyruvate:ferredoxin 2-oxidoreductase (CoA-acetylating) | H(+) + CO(2) + reduced ferredoxin + acetyl-CoA(4-) <-> CoA + oxidized ferredoxin + pyruvate | intracellular | 1.2.7.-, 1.2.7.1 | SCAT_0117 or SCAT_1303 or SCAT_1481 or SCAT_3047 or SCAT_3048 or SCAT_3049 or SCAT_3059 or SCAT_3060 or SCAT_3061 or SCAT_3812 or SCAT_4423 or SCAT_4424 or SCAT_4425 or SCAT_5423 or SCAT_p1478 or SCAT_p1479 | -
MNXR4389_i: ATP:pyruvate,phosphate phosphotransferase | pyruvate + ATP + phosphate <-> H(+) + diphosphate(3-) + AMP + phosphoenolpyruvate | intracellular | 2.7.9.1 | SCAT_1557 or MetaCyc_GJCM_1559_MONOMER | -
MNXR4381_i: phosphate:oxaloacetate carboxy-lyase (adding phosphate;phosphoenolpyruvate-forming) | H(+) + oxaloacetate + phosphate <-> CO(2) + H2O + phosphoenolpyruvate | intracellular | 4.1.1.31 | SCAT_2130 or SCAT_3865 | -
MNXR4414_i: ATP:pyruvate,water phosphotransferase | H2O + pyruvate + ATP <-> 2 H(+) + AMP + phosphoenolpyruvate + phosphate | intracellular | 2.7.9.2 | SCAT_1140 or SCAT_4244 | -
MNXR453_i: Acetate:CoA ligase (AMP-forming) | diphosphate(3-) + AMP + acetyl-CoA(4-) <-> CoA + acetate + ATP | intracellular | 6.2.1.1 | SCAT_2873 or SCAT_4769 or MetaCyc_GJCM_2885_MONOMER or MetaCyc_GJCM_4807_MONOMER | -
MNXR390_i: ATP:acetate phosphotransferase | acetyl phosphate(2-) + ADP <-> acetate + ATP | intracellular | 2.7.2.1, 2.7.2.15 | SCAT_4245 or MetaCyc_GJCM_4281_MONOMER | -
MNXR1173_i: (3S)-citramalyl-CoA pyruvate-lyase (acetyl-CoA-forming) | acetyl-CoA(4-) + pyruvate <-> (3S)-citramalyl-CoA(5-) | intracellular | 4.1.3.22, 4.1.3.24, 4.1.3.25 | SCAT_4364 | -
MNXR4112_i: Pyruvate:carbon-dioxide ligase (ADP-forming) | pyruvate + ATP + bicarbonate <-> H(+) + oxaloacetate + ADP + phosphate | intracellular | 6.4.1.1 | - | -
MNXR389_i: acetyl-CoA:oxaloacetate C-acetyltransferase [(pro-S)-carboxymethyl-forming, ADP-phosphorylating] | CoA + citrate + ATP <-> acetyl-CoA(4-) + oxaloacetate + ADP + phosphate | intracellular | 2.3.3.8, 4.1.3.6 | SCAT_0863 or SCAT_0864 or SCAT_1837 or SCAT_2400 or SCAT_4365 or SCAT_p0104 or SCAT_p0107 or SCAT_p1336 | -
MNXR341_i: Acetyl-CoA:acetyl-CoA C-acetyltransferase | CoA + acetoacetyl-CoA(4-) <-> 2 acetyl-CoA(4-) | intracellular | 2.3.1.16, 2.3.1.9 | SCAT_0751 or SCAT_1443 or SCAT_2098 or SCAT_3467 or SCAT_4217 or SCAT_5102 or SCAT_5622 or SCAT_p1291 | -
MNXR358_i: Acetyl-CoA:carbon-dioxide ligase (ADP-forming) | H(+) + malonyl-CoA(5-) + ADP + phosphate <-> acetyl-CoA(4-) + ATP + bicarbonate | intracellular | 6.4.1.2 | SCAT_5030 or SCAT_5031 or SCAT_5032 or SCAT_1855 or SCAT_3815 | -
MNXR4384_i: Propanoyl-CoA:carbon-dioxide ligase (ADP-forming) | H(+) + (S)-methylmalonyl-CoA(5-) + ADP + phosphate <-> ATP + bicarbonate + propionyl-CoA(4-) | intracellular | 6.4.1.3 | SCAT_3820 or SCAT_4920 | -
MNXR14704_i: L-erythro-3-Methylmalyl-CoA glyoxylate-lyase (propanoyl-CoA-forming) | glyoxylate + propionyl-CoA(4-) <-> (2R,3S)-β-methylmalyl-CoA | intracellular | 4.1.3.24 | SCAT_4364 | -
MNXR4502_i: acetyl-CoA:phosphate acetyltransferase | CoA + acetyl phosphate(2-) <-> acetyl-CoA(4-) + phosphate | intracellular | 2.3.1.8 | SCAT_4246 or MetaCyc_GJCM_4282_MONOMER | -
MNXR443_i: citrate hydro-lyase (cis-aconitate-forming) | H2O + cis-aconitate(3-) <-> citrate | intracellular | 4.2.1.3, 4.2.1.4 | SCAT_4671 or MetaCyc_GJCM_4709_MONOMER | -
MNXR3604_i: (R)-Methylmalonyl-CoA CoA-carbonylmutase | succinyl-CoA(5-) <-> (R)-methylmalonyl-CoA(5-) | intracellular | 5.4.99.2 | SCAT_3693 or SCAT_3766 or SCAT_4229 | -
MNXR3601_i: Methylmalonyl-CoA epimerase | (R)-methylmalonyl-CoA(5-) <-> (S)-methylmalonyl-CoA(5-) | intracellular | 5.1.99.1 | SCAT_4216 | -
MNXR4458_i: 3-Hydroxypropionyl-CoA hydro-lyase | H2O + acryloyl-CoA(4-) <-> 3-hydroxypropanoyl-CoA(4-) | intracellular | 4.2.1.116, 4.2.1.17 | SCAT_0754 or SCAT_4918 or SCAT_5103 or SCAT_5450 or SCAT_5619 or SCAT_5626 or SCAT_p0756 | -

Genes: SCAT_2873, SCAT_4769, MetaCyc_GJCM_2885_MONOMER, MetaCyc_GJCM_4807_MONOMER, SCAT_3504, SCAT_3505, SCAT_0117, SCAT_1303, SCAT_1304, SCAT_3812, SCAT_4124, SCAT_5423, SCAT_p1480, SCAT_3702, SCAT_3703, SCAT_3910, SCAT_3911, MetaCyc_GJCM_3943_MONOMER, SCAT_4671, MetaCyc_GJCM_4709_MONOMER, SCAT_3714, SCAT_5103, SCAT_3064, SCAT_4202, SCAT_4861, SCAT_5213, SCAT_p0310, SCAT_p1329, SCAT_0754, SCAT_4918, SCAT_5450, SCAT_5619, SCAT_5626, SCAT_p0756, MetaCyc_GJCM_6350_MONOMER, MetaCyc_GJCM_755_MONOMER, MetaCyc_GJCM_911_MONOMER, MetaCyc_GJCM_1029_MONOMER, MetaCyc_GJCM_2367_MONOMER, MetaCyc_GJCM_2380_MONOMER, MetaCyc_GJCM_4034_MONOMER, MetaCyc_GJCM_4301_MONOMER, MetaCyc_GJCM_4957_MONOMER, MetaCyc_GJCM_4968_MONOMER, MetaCyc_GJCM_5499_MONOMER, MetaCyc_GJCM_5668_MONOMER, MetaCyc_GJCM_5675_MONOMER, SCAT_0751, SCAT_1443, SCAT_2098, SCAT_3467, SCAT_4217, SCAT_5102, SCAT_5622, SCAT_p1291, SCAT_3916, SCAT_5030, SCAT_5031, SCAT_5032, SCAT_1855, SCAT_3815, SCAT_3693, SCAT_3766, SCAT_4229, SCAT_4216, SCAT_3820, SCAT_4920, SCAT_4246, MetaCyc_GJCM_4282_MONOMER, SCAT_4245, MetaCyc_GJCM_4281_MONOMER, SCAT_p1101, SCAT_2130, SCAT_3865, SCAT_1557, MetaCyc_GJCM_1559_MONOMER, SCAT_4364, SCAT_4471, SCAT_3760, SCAT_3761, SCAT_3762, SCAT_3763, SCAT_3957, SCAT_3958, SCAT_5084, SCAT_5085, SCAT_5086, SCAT_1225, MetaCyc_GJCM_1219_MONOMER, SCAT_3710, SCAT_5664, MetaCyc_GJCM_3743_MONOMER, MetaCyc_GJCM_5713_MONOMER, SCAT_3707, SCAT_3708, SCAT_1481, SCAT_3047, SCAT_3048, SCAT_3049, SCAT_3059, SCAT_3060, SCAT_3061, SCAT_4423, SCAT_4424, SCAT_4425, SCAT_p1478, SCAT_p1479, SCAT_0863, SCAT_0864, SCAT_1837, SCAT_2400, SCAT_4365, SCAT_p0104, SCAT_p0107, SCAT_p1336, SCAT_1140, SCAT_4244, SCAT_5453, SCAT_5454, MetaCyc_GJCM_5502_MONOMER, MetaCyc_GJCM_5503_MONOMER